Cardiolipin Biosynthesis CL(18:1(9Z)/18:1(9Z)/22:0/22:0) (SMP0099381, PW100404)

Organism: Drosophila melanogaster
Category: Metabolic

Description:
Cardiolipin (CL) is an important component of the inner mitochondrial membrane where it constitutes about 20% of the total lipid composition. It is essential for the optimal function of numerous enzymes that are involved in mitochondrial energy metabolism (Wikipedia). Cardiolipin biosynthesis occurs mainly in the mitochondria, but there also exists an alternative synthesis route for CDP-diacylglycerol that takes place in the endoplasmic reticulum. This second route may supplement this pathway. All membrane-localized enzymes are coloured dark green in the image. First, dihydroxyacetone phosphate (or glycerone phosphate) from glycolysis is used by the cytosolic enzyme glycerol-3-phosphate dehydrogenase [NAD(+)] to synthesize sn-glycerol 3-phosphate. Second, the mitochondrial outer membrane enzyme glycerol-3-phosphate acyltransferase esterifies an acyl-group to the sn-1 position of sn-glycerol 3-phosphate to form 1-acyl-sn-glycerol 3-phosphate (lysophosphatidic acid or LPA). Third, the enzyme 1-acyl-sn-glycerol-3-phosphate acyltransferase converts LPA into phosphatidic acid (PA or 1,2-diacyl-sn-glycerol 3-phosphate) by esterifying an acyl-group to the sn-2 position of the glycerol backbone. PA is then transferred to the inner mitochondrial membrane to continue cardiolipin synthesis. Fourth, magnesium-dependent phosphatidate cytidylyltransferase catalyzes the conversion of PA into CDP-diacylglycerol. Fifth, CDP-diacylglycerol--glycerol-3-phosphate 3-phosphatidyltransferase synthesizes phosphatidylglycerophosphate (PGP). Sixth, phosphatidylglycerophosphatase and protein-tyrosine phosphatase dephosphorylates PGP to form phosphatidylglycerol (PG). Last, cardiolipin synthase catalyzes the synthesis of cardiolipin by transferring a phosphatidyl group from a second CDP-diacylglycerol to PG. It requires a divalent metal cation cofactor.

Steps:
1. NADH + Dihydroxyacetone phosphate + Hydrogen Ion => NAD + Glycerol 3-phosphate; catalyst: Glycerol-3-phosphate dehydrogenase [NAD(+)], cytoplasmic (Gpdh)
2. Oleoyl-CoA + Glycerol 3-phosphate => Coenzyme A + LPA(18:1(9Z)/0:0); catalyst: BcDNA.GH07066 (mino)
3. LPA(18:1(9Z)/0:0) + Oleoyl-CoA => Coenzyme A + PA(18:1(9Z)/18:1(9Z)); catalyst: 1-acyl-sn-glycerol-3-phosphate acyltransferase (Agpat1)
4. Transport: PA(18:1(9Z)/18:1(9Z)) [Mitochondrial Outer Membrane] => PA(18:1(9Z)/18:1(9Z)) [Mitochondrial Inner Membrane]
5. Cytidine triphosphate + PA(18:1(9Z)/18:1(9Z)) => CDP-DG(18:1(9Z)/18:1(9Z)) + Pyrophosphate; catalyst: Phosphatidate cytidylyltransferase (CdsA-RA); EC 2.7.7.41
6. CDP-DG(18:1(9Z)/18:1(9Z)) + Glycerol 3-phosphate => Cytidine monophosphate + PGP(18:1(9Z)/18:1(9Z)); catalyst: CDP-diacylglycerol--glycerol-3-phosphate 3-phosphatidyltransferase (PL D); EC 2.7.8.5
7. Water + PGP(18:1(9Z)/18:1(9Z)) => PG(18:1(9Z)/18:1(9Z)) + Phosphate; catalyst: Phosphatidylglycerophosphatase and protein-tyrosine phosphatase 1 (PTPMT1)
8. PG(18:1(9Z)/18:1(9Z)) + CDP-DG(22:0/22:0) => Cytidine monophosphate + CL(18:1(9Z)/18:1(9Z)/22:0/22:0); catalyst: Probable cardiolipin synthase (CMP-forming) (CLS)

Linked pathways:
Glycolysis via Dihydroxyacetone phosphate

Proteins:
Phosphatidate cytidylyltransferase (CdsA-RA, B6IDT4); BcDNA.GH07066 (mino, Q9Y137); 1-acyl-sn-glycerol-3-phosphate acyltransferase (Agpat1, Q9VYJ4); Glycerol-3-phosphate dehydrogenase [NAD(+)], cytoplasmic (Gpdh, Q9VML0); CDP-diacylglycerol--glycerol-3-phosphate 3-phosphatidyltransferase (PL D, Q9VE36); Phosphatidylglycerophosphatase and protein-tyrosine phosphatase 1 (PTPMT1, Q9VCI6); Probable cardiolipin synthase (CMP-forming) (CLS, Q9VBN4)

Metabolites:
CDP-DG(18:1(9Z)/18:1(9Z)); CDP-DG(22:0/22:0); CL(18:1(9Z)/18:1(9Z)/22:0/22:0); Coenzyme A; Cytidine monophosphate; Cytidine triphosphate; Dihydroxyacetone phosphate; Glycerol 3-phosphate; Hydrogen Ion; LPA(18:1(9Z)/0:0); NAD; NADH; Oleoyl-CoA; PA(18:1(9Z)/18:1(9Z)); PG(18:1(9Z)/18:1(9Z)); PGP(18:1(9Z)/18:1(9Z)); Phosphate; Pyrophosphate; Water